BPE_RA2 (Devlin-Moyer/macaw): Sulfur metabolism
Organism: an organism or community that the file does not name
5 reactions and 7 genes.

1. thiosulfate:cyanide sulfurtranserase, EC 2.8.1.1
   Cyanide ion + Thiosulfate ⇌ Sulfite + Thiocyanate  (system)
   Genes: BP2280

2. hydrogen-sulfide:NADP+ oxidoreductase, EC 1.8.1.2
   3 H2O + 3 NADP+ + Hydrogen sulfide ⇌ 3 NADPH + 3 H+ + Sulfite  (system)
   Genes: BP3432 or BP1209

3. methanesulfonate,NADH:oxygen oxidoreductase, EC 1.14.13.111
   NADH + Oxygen + H+ + Methanesulfonic acid → H2O + NAD+ + Formaldehyde + Sulfite  (system)
   Genes: BP0066

4. R10149, EC 1.8.5.5
   Thiosulfate + Menaquinol ⇌ Hydrogen sulfide + Menaquinone + HSO3-  (system)
   Genes: BP1472 or BP0431

5. R11130, EC 1.3.8.-
   FAD + 3-(Methylthio)propanoyl-CoA → FADH2 + 3-(Methylthio)acryloyl-CoA  (system)
   Genes: BP0964

Genes: BP3432, BP1209, BP2280, BP0066, BP1472, BP0431, BP0964